L-idonate degradation in an organism or community that the file does not name
Subsystem of 4_gapfilling_aucome (AuReMe/MeneVal), a genome-scale metabolic model of an organism or community that the file does not name. It holds 3 reactions and 7 genes.

- L-idonate + NAD(P)+ ⇌ 5-dehydro-D-gluconate + NAD(P)H + H+ in the cytosol. L-idonate 5-dehydrogenase, encoded by c5368.
- D-gluconate + NAD(P)+ ⇌ 5-dehydro-D-gluconate + NAD(P)H + H+ in the cytosol. Gluconate 5-dehydrogenase, encoded by (c5367 and c0321) or (c3332).
- ATP + D-gluconate → H+ + D-gluconate 6-phosphate + ADP in the cytosol. Thermosensitive gluconokinase, encoded by (c4225) or (c5369) or (c4280).